504 (emmaatlls/git_repository_emma): Xenobiotic tolerance
Organism: an organism or community that the file does not name
11 reactions and 7 genes.
The model file names no subsystems; reactions are grouped by the subsystem or pathway that their identifiers have in BiGG, VMH, KEGG or MetaCyc, so a group may be only a fragment of its pathway.

1. TNT nitroreductase 4 Hydroxylamino 2 6 dinitrotoluene (TNTR1)
   H+ + 2 NADPH + 2 4 6 Trinitrotoluene → 4 Hydroxylamino 2 6 dinitrotoluene + H2O + 2 NADP+  (cytosol)
   Genes: BJFLDI_00214 or BJFLDI_02072 or BJFLDI_04234 or BJFLDI_05044

2. 2 4 6 dinitrotoluene meisenheimer dihydrideTNT derived hydroxylamines condensation (TNTHAC1)
   4 Hydroxylamino 2 6 dinitrotoluene + 2 4 6 trinitrotoluene Meisenheimer dihydride complex → N N bis 3 5 dinitrotolyl amine + H2O + Nitrite  (cytosol)
   Genes: none (spontaneous)

3. N N bis 3 5 dinitrotolyl  amine extrusion pump (DNTAep)
   N N bis 3 5 dinitrotolyl amine [cytosol] + H+ [periplasm] → N N bis 3 5 dinitrotolyl amine [extracellular space] + H+ [cytosol]
   Genes: BJFLDI_03617 and BJFLDI_05020 and BJFLDI_05021

4. TNT nitroreductase 4 Hydroxylamino 2 6 dinitrotoluene (TNTR1x)
   H+ + 2 NADH + 2 4 6 Trinitrotoluene → 4 Hydroxylamino 2 6 dinitrotoluene + H2O + 2 NAD+  (cytosol)
   Genes: BJFLDI_00214

5. TNT nitroreductase 2 Hydroxylamino 4 6 dinitrotoluene (TNTR2)
   H+ + 2 NADPH + 2 4 6 Trinitrotoluene → 2 Hydroxylamino 4 6 dinitrotoluene + H2O + 2 NADP+  (cytosol)
   Genes: BJFLDI_00214 or BJFLDI_02072 or BJFLDI_04234 or BJFLDI_05044

6. 2 4 6 dinitrotoluene meisenheimer dihydrideTNT derived hydroxylamines condensation (TNTHAC2)
   2 Hydroxylamino 4 6 dinitrotoluene + 2 4 6 trinitrotoluene Meisenheimer dihydride complex → N 2 methyl 3 5 dinitrophenyl 4 methyl 3 5 dinitroaniline + H2O + Nitrite  (cytosol)
   Genes: none (spontaneous)

7. N  2 methyl 3 5 dinitrophenyl  4 methyl 3 5 dinitroaniline extrusion pump (MDNTHAep)
   N 2 methyl 3 5 dinitrophenyl 4 methyl 3 5 dinitroaniline [cytosol] + H+ [periplasm] → N 2 methyl 3 5 dinitrophenyl 4 methyl 3 5 dinitroaniline [extracellular space] + H+ [cytosol]
   Genes: BJFLDI_03617 and BJFLDI_05020 and BJFLDI_05021

8. TNT nitroreductase 2 Hydroxylamino 4 6 dinitrotoluene (TNTR2x)
   H+ + 2 NADH + 2 4 6 Trinitrotoluene → 2 Hydroxylamino 4 6 dinitrotoluene + H2O + 2 NAD+  (cytosol)
   Genes: BJFLDI_00214

9. TNT nitroreductase Meisenheimer monohydride complex forming (TNTR3)
   H+ + NADPH + 2 2 4 6 Trinitrotoluene → NADP+ + 2 2 4 6 Trinitrotoluene Meisenheimer monohydride complex  (cytosol)
   Genes: BJFLDI_05044

10. TNT nitroreductase Meisenheimer dihydride complex forming (TNTR4)
   H+ + NADPH + 2 2 4 6 Trinitrotoluene Meisenheimer monohydride complex → NADP+ + 2 2 4 6 trinitrotoluene Meisenheimer dihydride complex  (cytosol)
   Genes: BJFLDI_05044

11. 2 4 6 trinitrotoluene extrusion pump (TNTep)
   H+ [periplasm] + 2 4 6 Trinitrotoluene [cytosol] → H+ [cytosol] + 2 4 6 Trinitrotoluene [extracellular space]
   Genes: BJFLDI_03617 and BJFLDI_05020 and BJFLDI_05021